Drug metabolism - other enzymes in Streptococcus gallolyticus
Subsystem of 315405.105 (emmamglass/ProbioticsAndWomensHealth), a genome-scale metabolic model of Streptococcus gallolyticus. It holds 9 reactions and 9 genes.
The model file names no subsystems; reactions are grouped by the subsystem or pathway that their identifiers have in BiGG, VMH, KEGG or MetaCyc, so a group may be only a fragment of its pathway.
Gene identifiers with a prefix, such as sga:GALLO_0014, appear to be sequence matches in KEGG and can belong to other species.

1. 6-Methylthiopurine 5'-Monophosphate Ribonucleotide:Diphosphate Phospho-D-Ribosyltransferase, EC 2.4.2.8
   6-Methylmercaptopurine + PRPP ⇌ 6-Methylthioinosine-5'-monophosphate + PPi + H+  (cytosol)
   Genes: sga:GALLO_0014

2. 6-Thioinosine 5'-Monophosphate:Diphosphate Phospho-D-Ribosyltransferase, EC 2.4.2.8
   Mercaptopurine + PRPP ⇌ 6-Thioinosine 5'-monophosphate + PPi + H+  (cytosol)
   Genes: sga:GALLO_0014

3. 6-thioinosine 5'-monophosphate:NAD+ oxidoreductase, EC 1.1.1.205
   6-Thioinosine 5'-monophosphate + H2O + NAD ⇌ 6-Thioxanthine 5'-monophosphate + NADH + H+  (cytosol)
   Genes: sgg:SGGBAA2069_c23010 or acf:AciM339_0729

4. 6-Thioxanthine 5'-Monophosphate:L-Glutamine Amido-Ligase (Amp-Forming), EC 6.3.5.2
   6-Thioxanthine 5'-monophosphate + H2O + ATP + L-Glutamine ⇌ 6-Thioguanosine monophosphate + PPi + AMP + L-Glutamate + 3 H+  (cytosol)
   Genes: sga:GALLO_1050 or sgg:SGGBAA2069_c09140

5. 6-Thioguanosine Monophosphate:Diphosphate Phospho-D-Ribosyltransferase, EC 2.4.2.8
   Thioguanine + PRPP ⇌ PPi + H+ + 6-Thioguanosine monophosphate  (cytosol)
   Genes: sga:GALLO_0014

6. ATP:5-fluorodeoxyuridine 5'-phosphotransferase, EC 2.7.1.21
   Floxuridine + ATP ⇌ 5-Fluorodeoxyuridine monophosphate + ADP + H+  (cytosol)
   Genes: sgt:SGGB_1024

7. 5-fluorouridine:phosphate alpha-D-ribosyltransferase, EC 2.4.2.3
   5-FU + Ribose 1-phosphate → 5-Fluorouridine + Phosphate  (cytosol)
   Genes: glo:Glov_2578

8. ATP:5-fluorouridine 5'-phosphotransferase, EC 2.7.1.48
   5-Fluorouridine + ATP ⇌ 5-Fluorouridine monophosphate + ADP + H+  (cytosol)
   Genes: sga:GALLO_0750

9. 5'-deoxy-5-fluorocytidine aminohydrolase, EC 3.5.4.5
   5'-Deoxy-5-fluorocytidine + H2O + H+ ⇌ Doxifluridine + NH3  (cytosol)
   Genes: sagp:V193_04415